One subsystem of Path2Models BMID000000142241, a genome-scale metabolic model of Leptospirillum ferriphilum (strain ML-04): 45 reactions and 14 genes.
The model assigns no subsystems; reactions are grouped by the KEGG pathway of their KEGG reaction, so a group may be only a fragment of its pathway. Arrows are two-way because the pipeline did not curate directions.

reaction | equation | compartment | EC | gene rule | PMID
Acyl-[acyl-carrier-protein],hydrogen-donor:oxygen oxidoreductase | Oleoyl-[acyl-carrier protein] + 2 H2O + an oxidized electron acceptor <-> Octadecanoyl-[acyl-carrier protein] + AH2 + dioxygen | intracellular | 1.14.19.2 | LFML04_1406 or LFML04_1474 | -
R07765 | H(+) + NADH(2-) + (2E)-Octadecenoyl-[acp] <-> Octadecanoyl-[acyl-carrier protein] + NAD(+) | intracellular | 1.3.1.93 | LFML04_1072 | -
Hexadecanoyl-[acyl-carrier protein]:malonyl-CoA C-acyltransferase(decarboxylating, oxoacyl- and enoyl-reducing) | H(+) + NADH(2-) + trans-Hexadec-2-enoyl-[acp] <-> NAD(+) + palmitoyl-[acyl-carrier protein] | intracellular | 1.3.1.9, 2.3.1.86 | LFML04_1072 | -
R07762 | CO(2) + 3-Oxostearoyl-[acp] + holo-[acyl-carrier protein] <-> carboxyacetyl-[acyl-carrier protein] + palmitoyl-[acyl-carrier protein] | intracellular | 2.3.1.179, 2.3.1.199, 2.3.1.41 | LFML04_2129 | -
R08161 | 2 H2O + an oxidized electron acceptor + Hexadecenoyl-[acyl-carrier protein] <-> AH2 + dioxygen + palmitoyl-[acyl-carrier protein] | intracellular | 1.14.19.2 | LFML04_1406 or LFML04_1474 | -
Hexadecanoyl-[acyl-carrier protein:malonyl-CoA C-acyltransferase(decarboxylating, oxoacyl- and enoyl-reducing and thioester-hydrolysing) | H(+) + trans-Hexadec-2-enoyl-[acp] + NADPH <-> NADP(+) + palmitoyl-[acyl-carrier protein] | intracellular | 1.3.1.10, 2.3.1.85 | LFML04_1072 | -
R07763 | H(+) + 3-Oxostearoyl-[acp] + NADPH <-> 3-Hydroxyoctadecanoyl-[acp] + NADP(+) | intracellular | 1.1.1.100 | LFML04_0260 or LFML04_2131 | -
R07764 | H2O + (2E)-Octadecenoyl-[acp] <-> 3-Hydroxyoctadecanoyl-[acp] | intracellular | 4.2.1.134 | LFML04_1219 | -
(3R)-3-Hydroxypalmitoyl-[acyl-carrier-protein]:NADP+ oxidoreductase | H(+) + 3-oxopalmitoyl-[acyl-carrier protein] + NADPH <-> (3R)-3-Hydroxypalmitoyl-[acyl-carrier protein] + NADP(+) | intracellular | 1.1.1.100, 2.3.1.85, 2.3.1.86 | LFML04_0260 or LFML04_2131 | -
(3R)-3-Hydroxypalmitoyl-[acyl-carrier-protein] hydro-lyase | H2O + trans-Hexadec-2-enoyl-[acp] <-> (3R)-3-Hydroxypalmitoyl-[acyl-carrier protein] | intracellular | 2.3.1.85, 2.3.1.86, 4.2.1.59, 4.2.1.61 | LFML04_1219 | -
(3R)-3-Hydroxytetradecanoyl-[acyl-carrier-protein]:NADP+ oxidoreductase | H(+) + 3-Oxotetradecanoyl-[acp] + NADPH <-> (3R)-3-Hydroxytetradecanoyl-[acyl-carrier protein] + NADP(+) | intracellular | 1.1.1.100, 2.3.1.85, 2.3.1.86 | LFML04_0260 or LFML04_2131 | -
(3R)-3-Hydroxypalmitoyl-[acyl-carrier-protein] hydro-lyase | H2O + trans-Tetradec-2-enoyl-[acp] <-> (3R)-3-Hydroxytetradecanoyl-[acyl-carrier protein] | intracellular | 2.3.1.85, 2.3.1.86, 4.2.1.59, 4.2.1.61 | LFML04_1219 | -
(3R)-3-Hydroxydodecanoyl-[acyl-carrier-protein]:NADP+ oxidoreductase | H(+) + 3-Oxododecanoyl-[acp] + NADPH <-> (R)-3-Hydroxydodecanoyl-[acp] + NADP(+) | intracellular | 1.1.1.100, 2.3.1.85, 2.3.1.86 | LFML04_0260 or LFML04_2131 | -
(3R)-3-Hydroxybutanoyl-[acyl-carrier-protein] hydro-lyase | H2O + trans-Dodec-2-enoyl-[acp] <-> (R)-3-Hydroxydodecanoyl-[acp] | intracellular | 2.3.1.85, 2.3.1.86, 4.2.1.58, 4.2.1.59, 4.2.1.60, 4.2.1.61 | LFML04_1219 | -
(3R)-3-Hydroxydecanoyl-[acyl-carrier-protein]:NADP+ oxidoreductase | H(+) + 3-Oxodecanoyl-[acp] + NADPH <-> (3R)-3-Hydroxydecanoyl-[acyl-carrier protein] + NADP(+) | intracellular | 1.1.1.100, 2.3.1.85, 2.3.1.86 | LFML04_0260 or LFML04_2131 | -
(3R)-3-Hydroxybutanoyl-[acyl-carrier-protein] hydro-lyase | H2O + trans-Dec-2-enoyl-[acp] <-> (3R)-3-Hydroxydecanoyl-[acyl-carrier protein] | intracellular | 2.3.1.85, 2.3.1.86, 4.2.1.58, 4.2.1.59, 4.2.1.60, 4.2.1.61 | LFML04_1219 | -
(3R)-3-Hydroxyoctanoyl-[acyl-carrier-protein]:NADP+ oxidoreductase | H(+) + 3-Oxooctanoyl-[acp] + NADPH <-> (3R)-3-Hydroxyoctanoyl-[acyl-carrier protein] + NADP(+) | intracellular | 1.1.1.100, 2.3.1.85, 2.3.1.86 | LFML04_0260 or LFML04_2131 | -
(3R)-3-Hydroxybutanoyl-[acyl-carrier-protein] hydro-lyase | H2O + trans-Oct-2-enoyl-[acp] <-> (3R)-3-Hydroxyoctanoyl-[acyl-carrier protein] | intracellular | 2.3.1.85, 2.3.1.86, 4.2.1.58, 4.2.1.59, 4.2.1.61 | LFML04_1219 | -
(3R)-3-Hydroxyhexanoyl-[acyl-carrier-protein]:NADP+ oxidoreductase | H(+) + 3-Oxohexanoyl-[acp] + NADPH <-> (R)-3-Hydroxyhexanoyl-[acp] + NADP(+) | intracellular | 1.1.1.100, 2.3.1.85, 2.3.1.86 | LFML04_0260 or LFML04_2131 | -
(3R)-3-Hydroxybutanoyl-[acyl-carrier-protein] hydro-lyase | H2O + trans-Hex-2-enoyl-[acp] <-> (R)-3-Hydroxyhexanoyl-[acp] | intracellular | 2.3.1.85, 2.3.1.86, 4.2.1.58, 4.2.1.59 | LFML04_1219 | -
(3R)-3-Hydroxybutanoyl-[acyl-carrier protein]:NADP+ oxidoreductase | H(+) + acetoacetyl-[acyl-carrier protein] + NADPH <-> NADP(+) + (3R)-3-Hydroxybutanoyl-[acyl-carrier protein] | intracellular | 1.1.1.100, 2.3.1.85, 2.3.1.86 | LFML04_0260 or LFML04_2131 | -
(3R)-3-Hydroxybutanoyl-[acyl-carrier-protein] hydro-lyase | H2O + But-2-enoyl-[acyl-carrier protein] <-> (3R)-3-Hydroxybutanoyl-[acyl-carrier protein] | intracellular | 4.2.1.58, 4.2.1.59 | LFML04_1219 | -
Tetradecanoyl-[acyl-carrier protein]:malonyl-CoA C-acyltransferase(decarboxylating, oxoacyl- and enoyl-reducing and thioester-hydrolysing) | H(+) + trans-Tetradec-2-enoyl-[acp] + NADPH <-> NADP(+) + myristoyl-[acyl-carrier protein] | intracellular | 1.3.1.10, 2.3.1.85 | LFML04_1072 | -
Tetradecanoyl-[acyl-carrier protein]:malonyl-[acyl-carrier-protein] C-acyltransferase (decarboxylating) | CO(2) + 3-oxopalmitoyl-[acyl-carrier protein] + holo-[acyl-carrier protein] <-> carboxyacetyl-[acyl-carrier protein] + myristoyl-[acyl-carrier protein] | intracellular | 2.3.1.179, 2.3.1.180, 2.3.1.41, 2.3.1.85, 2.3.1.86 | LFML04_2129 | -
Acyl-[acyl-carrier-protein]:malonyl-[acyl-carrier-protein] C-acyltransferase (decarboxylating) | acetyl-[acyl-carrier protein] + carboxyacetyl-[acyl-carrier protein] <-> acetoacetyl-[acyl-carrier protein] + CO(2) + holo-[acyl-carrier protein] | intracellular | 2.3.1.179, 2.3.1.180, 2.3.1.41, 2.3.1.85, 2.3.1.86 | LFML04_2133 or LFML04_2129 | -
acetyl-CoA:[acyl-carrier-protein] S-acetyltransferase | CoA + acetyl-[acyl-carrier protein] <-> acetyl-CoA(4-) + holo-[acyl-carrier protein] | intracellular | 2.3.1.179, 2.3.1.180, 2.3.1.38, 2.3.1.41, 2.3.1.85, 2.3.1.86 | LFML04_2133 | -
dodecanoyl-[acyl-carrier-protein]:malonyl-[acyl-carrier-protein] C-acyltransferase (decarboxylating) | CO(2) + 3-Oxotetradecanoyl-[acp] + holo-[acyl-carrier protein] <-> carboxyacetyl-[acyl-carrier protein] + a dodecanoyl-[acp] | intracellular | 2.3.1.179, 2.3.1.180, 2.3.1.41, 2.3.1.85, 2.3.1.86 | LFML04_2129 | -
Dodecanoyl-[acyl-carrier protein]:malonyl-CoA C-acyltransferase(decarboxylating, oxoacyl- and enoyl-reducing) | H(+) + NADH(2-) + trans-Dodec-2-enoyl-[acp] <-> a dodecanoyl-[acp] + NAD(+) | intracellular | 1.3.1.9, 2.3.1.86 | LFML04_1072 | -
Dodecanoyl-[acyl-carrier protein]: malonyl-CoA C-acyltransferase(decarboxylating, oxoacyl- and enoyl-reducing and thioester-hydrolysing) | H(+) + trans-Dodec-2-enoyl-[acp] + NADPH <-> NADP(+) + a dodecanoyl-[acp] | intracellular | 1.3.1.10, 2.3.1.85 | LFML04_1072 | -
Decanoyl-[acyl-carrier protein]:malonyl-CoA C-acyltransferase(decarboxylating, oxoacyl- and enoyl-reducing and thioester-hydrolysing) | H(+) + trans-Dec-2-enoyl-[acp] + NADPH <-> decanoyl-[acyl-carrier protein] + NADP(+) | intracellular | 1.3.1.10, 2.3.1.85 | LFML04_1072 | -
Decanoyl-[acyl-carrier protein]:malonyl-[acyl-carrier-protein] C-acyltransferase (decarboxylating) | CO(2) + 3-Oxododecanoyl-[acp] + holo-[acyl-carrier protein] <-> decanoyl-[acyl-carrier protein] + carboxyacetyl-[acyl-carrier protein] | intracellular | 2.3.1.179, 2.3.1.180, 2.3.1.41, 2.3.1.85, 2.3.1.86 | LFML04_2129 | -
Decanoyl-[acyl-carrier protein]:malonyl-CoA C-acyltransferase(decarboxylating, oxoacyl- and enoyl-reducing) | H(+) + NADH(2-) + trans-Dec-2-enoyl-[acp] <-> decanoyl-[acyl-carrier protein] + NAD(+) | intracellular | 1.3.1.9, 2.3.1.86 | LFML04_1072 | -
Tetradecanoyl-[acyl-carrier protein]:malonyl-CoA C-acyltransferase(decarboxylating, oxoacyl- and enoyl-reducing) | H(+) + NADH(2-) + trans-Tetradec-2-enoyl-[acp] <-> myristoyl-[acyl-carrier protein] + NAD(+) | intracellular | 1.3.1.9, 2.3.1.86 | LFML04_1072 | -
Octanoyl-[acyl-carrier protein]:malonyl-CoA C-acyltransferase(decarboxylating, oxoacyl- and enoyl-reducing) | H(+) + NADH(2-) + trans-Oct-2-enoyl-[acp] <-> NAD(+) + octanoyl-[acyl-carrier protein] | intracellular | 1.3.1.9, 2.3.1.86 | LFML04_1072 | -
Hexanoyl-[acyl-carrier protein]:malonyl-CoA C-acyltransferase(decarboxylating, oxoacyl- and enoyl-reducing) | H(+) + NADH(2-) + trans-Hex-2-enoyl-[acp] <-> Hexanoyl-[acp] + NAD(+) | intracellular | 1.3.1.9, 2.3.1.86 | LFML04_1072 | -
hexanoyl-[acyl-carrier protein]:malonyl-[acyl-carrier-protein] C-acyltransferase (decarboxylating) | CO(2) + 3-Oxooctanoyl-[acp] + holo-[acyl-carrier protein] <-> carboxyacetyl-[acyl-carrier protein] + Hexanoyl-[acp] | intracellular | 2.3.1.179, 2.3.1.180, 2.3.1.41, 2.3.1.85, 2.3.1.86 | LFML04_2129 | -
Hexanoyl-[acyl-carrier protein]:oxoacyl- and enoyl-reducing and thioester-hydrolysing) | H(+) + trans-Hex-2-enoyl-[acp] + NADPH <-> Hexanoyl-[acp] + NADP(+) | intracellular | 1.3.1.10, 2.3.1.85 | LFML04_1072 | -
Octanoyl-[acyl-carrier protein]:malonyl-CoA C-acyltransferase(decarboxylating, oxoacyl- and enoyl-reducing and thioester-hydrolysing) | H(+) + trans-Oct-2-enoyl-[acp] + NADPH <-> NADP(+) + octanoyl-[acyl-carrier protein] | intracellular | 1.3.1.10, 2.3.1.85 | LFML04_1072 | -
Butyryl-[acyl-carrier protein]:malonyl-CoA C-acyltransferase(decarboxylating, oxoacyl- and enoyl-reducing and thioester-hydrolysing) | H(+) + But-2-enoyl-[acyl-carrier protein] + NADPH <-> Butyryl-[acp] + NADP(+) | intracellular | 1.3.1.10 | LFML04_1072 | -
butyryl-[acyl-carrier protein]:malonyl-[acyl-carrier-protein] C-acyltransferase (decarboxylating) | CO(2) + 3-Oxohexanoyl-[acp] + holo-[acyl-carrier protein] <-> carboxyacetyl-[acyl-carrier protein] + Butyryl-[acp] | intracellular | 2.3.1.179, 2.3.1.180, 2.3.1.41, 2.3.1.85, 2.3.1.86 | LFML04_2129 | -
Butyryl-[acyl-carrier protein]:malonyl-CoA C-acyltransferase(decarboxylating, oxoacyl- and enoyl-reducing) | H(+) + NADH(2-) + But-2-enoyl-[acyl-carrier protein] <-> Butyryl-[acp] + NAD(+) | intracellular | 1.3.1.9, 2.3.1.86 | LFML04_1072 | -
Octanoyl-[acyl-carrier protein]:malonyl-[acyl-carrier-protein] C-acyltransferase (decarboxylating) | CO(2) + 3-Oxodecanoyl-[acp] + holo-[acyl-carrier protein] <-> carboxyacetyl-[acyl-carrier protein] + octanoyl-[acyl-carrier protein] | intracellular | 2.3.1.179, 2.3.1.180, 2.3.1.41, 2.3.1.85, 2.3.1.86 | LFML04_2129 | -
Malonyl-CoA:[acyl-carrier-protein] S-malonyltransferase | CoA + carboxyacetyl-[acyl-carrier protein] <-> malonyl-CoA(5-) + holo-[acyl-carrier protein] | intracellular | 2.3.1.0, 2.3.1.39, 2.3.1.85, 2.3.1.86 | LFML04_2132 | -
Acetyl-CoA:carbon-dioxide ligase (ADP-forming) | H(+) + malonyl-CoA(5-) + ADP + phosphate <-> acetyl-CoA(4-) + ATP + bicarbonate | intracellular | 6.4.1.2 | LFML04_1358 or LFML04_1522 or LFML04_1523 or LFML04_1940 | -
Palmitate:CoA ligase (AMP-forming) | diphosphate(3-) + AMP + palmitoyl-CoA <-> palmitate + CoA + ATP | intracellular | 6.2.1.12, 6.2.1.3 | LFML04_1011 | -

Genes: LFML04_1406, LFML04_1474, LFML04_1072, LFML04_1219, LFML04_2129, LFML04_0260, LFML04_2131, LFML04_2133, LFML04_2132, LFML04_1011, LFML04_1358, LFML04_1522, LFML04_1523, LFML04_1940

Subsystem: Fatty acid biosynthesis